Propanoate metabolism in Lactobacillus acidipiscis KCTC 13900
Subsystem of AGORA2 Lactobacillus acidipiscis KCTC 13900, a genome-scale metabolic model of Lactobacillus acidipiscis KCTC 13900, version 2.01. It holds 3 reactions and 5 genes.
Reactions are grouped by the subsystem they have in other AGORA2 strains.

reaction | equation | compartment | EC | gene rule | PMID
OBTFL: 2-Oxobutanoate formate lyase | 2-Oxobutanoate + CoA => Formate + Propanoyl-CoA | cytoplasm | 2.3.1.54 | GSS_RS02645 or GSS_RS07160 | -
PTA2: Phosphate acetyltransferase | phosphate + Propanoyl-CoA => CoA + Propanoyl phosphate | cytoplasm | 2.3.1.8 | GSS_RS07620 | -
PPAKr: Propionate kinase | ADP + Propanoyl phosphate <=> ATP + Propionate | cytoplasm | 2.7.2.1 | GSS_RS04780 or GSS_RS03135 | -